Glycolysis / Gluconeogenesis in Weissella cibaria CH2
Subsystem of EMBL GEMs Weissella cibaria CH2, a genome-scale metabolic model of Weissella cibaria CH2. It holds 17 reactions and 22 genes.
The model file names no subsystems; reactions are grouped by the subsystem or pathway that their identifiers have in BiGG, VMH, KEGG or MetaCyc, so a group may be only a fragment of its pathway.

1. Alcohol dehydrogenase (ethanol, NADP) (ALCD2y), EC 1.1.1.1, 1.1.1.184, 1.1.1.2
   Ethanol + Nicotinamide adenine dinucleotide phosphate <-> Acetaldehyde + H+ + Nicotinamide adenine dinucleotide phosphate - reduced  (cytosol)
   Genes: WP_060655631.1

2. Enolase (ENO), EC 4.2.1.11
   D-Glycerate 2-phosphate <-> H2O + Phosphoenolpyruvate  (cytosol)
   Genes: WP_043710636.1

3. Pyruvate kinase (PYK), EC 2.7.1.40
   ADP + H+ + Phosphoenolpyruvate -> ATP + Pyruvate  (cytosol)
   Genes: WP_043708214.1

4. L-lactate dehydrogenase (LDH_L), EC 1.1.1.27
   L-Lactate + Nicotinamide adenine dinucleotide <-> H+ + Nicotinamide adenine dinucleotide - reduced + Pyruvate  (cytosol)
   Genes: WP_060654130.1 or WP_060654219.1

5. Fructose-bisphosphate aldolase (FBA), EC 4.1.2.13
   D-Fructose 1,6-bisphosphate <-> Dihydroxyacetone phosphate + Glyceraldehyde 3-phosphate  (cytosol)

6. Triose-phosphate isomerase (TPI), EC 5.3.1.1
   Dihydroxyacetone phosphate <-> Glyceraldehyde 3-phosphate  (cytosol)
   Genes: AUC62_RS07605 [WP_010369262_1] or WP_010371149.1 or WP_029237420.1

7. Glyceraldehyde-3-phosphate dehydrogenase (GAPD), EC 1.2.1.59
   Glyceraldehyde 3-phosphate + Nicotinamide adenine dinucleotide + Phosphate <-> 3-Phospho-D-glyceroyl phosphate + H+ + Nicotinamide adenine dinucleotide - reduced  (cytosol)
   Genes: gap [WP_010369259_1]

8. Phosphoglycerate kinase (PGK), EC 2.7.2.3
   3-Phospho-D-glycerate + ATP <-> 3-Phospho-D-glyceroyl phosphate + ADP  (cytosol)
   Genes: AUC62_RS07605 [WP_010369262_1]

9. Phosphoglycerate mutase (PGM), EC 5.4.2.12
   D-Glycerate 2-phosphate <-> 3-Phospho-D-glycerate  (cytosol)
   Genes: AUC62_RS07600 [WP_010369265_1] or gpmA [WP_010371458_1] or WP_043708197.1

10. Glucose-6-phosphate phosphatase (G6PP), EC 3.1.3.9
   D-Glucose 6-phosphate + H2O -> D-Glucose + Phosphate  (cytosol)
   Genes: WP_060655567.1

11. Hexokinase (D-glucose:ATP) (HEX1), EC 2.7.1.2
   ATP + D-Glucose -> ADP + D-Glucose 6-phosphate + H+  (cytosol)
   Genes: AUC62_RS02500 [WP_010372352_1] or WP_060653795.1

12. Glucose-6-phosphate isomerase (PGI), EC 5.3.1.9
   D-Glucose 6-phosphate <-> D-Fructose 6-phosphate  (cytosol)
   Genes: WP_060655479.1

13. 1,4-alpha-glucan branching enzyme (glycogen -> bglycogen) (GLBRAN2), EC 2.4.1.18
   Glycogen -> Branching glycogen  (cytosol)
   Genes: WP_060653787.1

14. Glycogen phosphorylase (GLCP2), EC 2.4.1.1
   Branching glycogen + Phosphate -> D-Glucose 1-phosphate  (cytosol)
   Genes: WP_060653779.1

15. Glucose-1-phosphate adenylyltransferase (GLGC), EC 2.7.7.27
   ATP + D-Glucose 1-phosphate + H+ -> ADPglucose + Diphosphate  (cytosol)
   Genes: galU [WP_003608080_1] or WP_060653783.1 or WP_060653785.1

16. Glycogen synthase (ADPGlc) (GLCS1), EC 2.4.1.21
   ADPglucose -> ADP + Glycogen + H+  (cytosol)
   Genes: WP_060653781.1

17. Glycogen phosphorylase (GLCP)
   Glycogen + Phosphate -> D-Glucose 1-phosphate  (cytosol)
   Genes: WP_060653779.1 or WP_060653787.1